One subsystem of AGORA2 Salmonella enterica subsp enterica serovar Enteritidis str CDC 2010K 0895, a genome-scale metabolic model of Salmonella enterica subsp enterica serovar Enteritidis str CDC 2010K 0895, version 2.01: 23 reactions and 18 genes.

- chorismate + L-glutamine → 4-amino-4-deoxychorismate + L-glutamate in the cytosol. 4-amino-4-deoxychorismate synthase (EC 2.6.1.85), encoded by 885384.3.2925_22.peg or 885384.3.3912_21.peg. MetaNetX MNXR30623.
- 4-amino-4-deoxychorismate → 4-Aminobenzoate + H+ + Pyruvate in the cytosol. 4-aminobenzoate synthase (EC 4.1.3.38), encoded by 885384.3.4707.peg. MetaNetX MNXR467.
- 2-Amino-4-hydroxy-6-hydroxymethyl-7,8-dihydropteridine + 4-Aminobenzoate → Dihydropteroate + H2O in the cytosol. dihydropteroate synthase (EC 2.5.1.15), encoded by SEEE0895_RS36925. MetaNetX MNXR1587.
- ATP + Dihydropteroate + L-glutamate → ADP + 7,8-Dihydrofolate + H+ + phosphate in the cytosol. dihydrofolate synthase (EC 6.3.2.12), encoded by 885384.3.809_11_19.peg. MetaNetX MNXR32670.
- 7,8-Dihydrofolate + NADP+ ⇌ Folate + NADPH in the cytosol. dihydrofolate reductase (EC 1.5.1.3), encoded by SEEE0895_RS37370. MetaNetX MNXR2269.
- 7,8-Dihydrofolate + H+ + NADPH ⇌ NADP+ + 5,6,7,8-Tetrahydrofolate in the cytosol. Dihydrofolate Reductase (EC 1.5.1.3), encoded by 885384.3.2827_12.peg. Rhea 15012; KEGG R00939; MetaNetX MNXR97401.
- ATP + L-glutamate + 5,6,7,8-Tetrahydrofolate → ADP + H+ + phosphate + Tetrahydrofolyl-[Glu](2) in the cytosol. TetrahydrofolateL-glutamate gamma-ligase (ADP-forming) (EC 6.3.2.17), encoded by 885384.3.809_11_19.peg. MetaNetX MNXR82872.
- 2-Amino-4-hydroxy-6-hydroxymethyl-7,8-dihydropteridine diphosphate + 4-Aminobenzoate → Dihydropteroate + Diphosphate in the cytosol. dihydropteroate synthase (EC 2.5.1.15), encoded by 885384.3.2735.peg. MetaNetX MNXR69004.
- 10-Formyltetrahydrofolate + ATP + 4 L-glutamate → 10-formyltetrahydrofolate-[Glu](5) + ADP + 3 H2O + H+ + phosphate in the cytosol. Folylpolyglutamate Synthetase (10Fthf) (EC 6.3.2.17), encoded by SEEE0895_RS27920 and SEEE0895_RS27920. MetaNetX MNXR81305.
- meso-2,6-Diaminoheptanedioate + H2O + NADP+ ⇌ H+ + L-2-Amino-6-oxopimelate + NADPH + Ammonium in the cytosol. Meso-diaminopimelate D-dehydrogenase (EC 1.4.1.16), encoded by 885384.3.2444.peg or 885384.3.815.peg. MetaNetX MNXR93769.
- 7,8-dihydroneopterin 3-triphosphate(4-) + H2O → Dihydroneopterin monophosphate + H+ + Diphosphate in the cytosol. Dihydroneopterin triphosphate pyrophosphatase (EC 3.6.1.-), no gene assigned. MetaNetX MNXR1717.
- Dihydroneopterin monophosphate + H2O → Dihydroneopterin + phosphate in the cytosol. Dihydroneopterin monophosphate dephosphorylase (EC 3.6.1.-), no gene assigned. MetaNetX MNXR1716.
- Dihydroneopterin → 2-Amino-4-hydroxy-6-hydroxymethyl-7,8-dihydropteridine + glycolaldehyde in the cytosol. dihydroneopterin aldolase (EC 4.1.2.25), encoded by 885384.3.2652_7.peg. MetaNetX MNXR1567.
- 2-Amino-4-hydroxy-6-hydroxymethyl-7,8-dihydropteridine + ATP → 2-Amino-4-hydroxy-6-hydroxymethyl-7,8-dihydropteridine diphosphate + AMP + H+ in the cytosol. 2-amino-4-hydroxy-6-hydroxymethyldihydropteridine diphosphokinase (EC 2.7.6.3), encoded by 885384.3.500.peg. MetaNetX MNXR55638.
- 5-formyltetrahydrofolate(2-) + ATP → ADP + 5,10-Methenyltetrahydrofolate + phosphate in the cytosol. 5-Formethyltetrahydrofolate Cyclo-Ligase (EC 6.3.3.2), encoded by SEEE0895_RS35790. Rhea 10491; KEGG R02301; MetaNetX MNXR99668.
- H2O + 5,10-Methenyltetrahydrofolate ⇌ 10-Formyltetrahydrofolate + H+ in the cytosol. Methenyltetrahydrofolate Cyclohydrolase (EC 3.5.4.9), encoded by SEEE0895_RS31155 and SEEE0895_RS31155. Rhea 23703; KEGG R01655; MetaNetX MNXR101748.
- 10-Formyltetrahydrofolate + H2O → Formate + H+ + 5,6,7,8-Tetrahydrofolate in the cytosol. formyltetrahydrofolate deformylase (EC 3.5.1.10), encoded by SEEE0895_RS43225. MetaNetX MNXR2317.
- 5,10-Methylenetetrahydrofolate + NADP+ ⇌ 5,10-Methenyltetrahydrofolate + NADPH in the cytosol. Methylenetetrahydrofolate Dehydrogenase (NADP) (EC 1.5.1.5), encoded by SEEE0895_RS31155 and SEEE0895_RS31155. Rhea 22815; KEGG R01220; MetaNetX MNXR101749.
- 5-Methyltetrahydrofolate + NADP+ ⇌ 2 H+ + 5,10-Methylenetetrahydrofolate + NADPH in the cytosol. methylenetetrahydrofolate reductase NADPH2 (EC 1.5.1.20), encoded by SEEE0895_RS39560. MetaNetX MNXR3645.
- GTP + H2O → Formamidopyrimidine nucleoside triphosphate in the cytosol. GTP 7, 8-8, 9-Dihydrolase (EC 3.5.4.16), encoded by SEEE0895_RS38120. MetaNetX MNXR2834.
- Formamidopyrimidine nucleoside triphosphate + H2O → 2,5-Diaminopyrimidine nucleoside triphosphate + Formate + H+ in the cytosol. Formamidopyrimidine Nucleoside Triphosphate 7, 8-8, 9-Dihydrolase (EC 3.5.4.16), encoded by SEEE0895_RS38120. MetaNetX MNXR85297.
- 2,5-Diaminopyrimidine nucleoside triphosphate → 2,5-Diamino-6-(5-triphosphoryl-3,4-trihydroxy-2-oxopentyl)- amino-4-oxopyrimidine in the cytosol. GTP 7, 8-8, 9-Dihydrolase (EC 3.5.4.16), encoded by SEEE0895_RS38120. MetaNetX MNXR74388.
- 7,8-dihydroneopterin 3-triphosphate(4-) + H2O → 2,5-Diamino-6-(5-triphosphoryl-3,4-trihydroxy-2-oxopentyl)- amino-4-oxopyrimidine in the cytosol. 2-Amino-4-Hydroxy-6- (Erythro-1, 2, 3-Trihydroxypropyl) Dihydropteridine Triphosphate 7, 8-8, 9-Dihydrolase (EC 3.5.4.16), encoded by SEEE0895_RS38120. MetaNetX MNXR74304.

Genes: 885384.3.4707.peg, 885384.3.2925_22.peg, 885384.3.3912_21.peg, 885384.3.2444.peg, 885384.3.815.peg, SEEE0895_RS37370, 885384.3.2827_12.peg, 885384.3.809_11_19.peg, 885384.3.2652_7.peg, SEEE0895_RS36925, 885384.3.2735.peg, SEEE0895_RS27920, SEEE0895_RS35790, SEEE0895_RS43225, 885384.3.500.peg, SEEE0895_RS39560, SEEE0895_RS31155, SEEE0895_RS38120

Subsystem: Folate metabolism